Lipid Metabolism in Burkholderia gladioli
Subsystem of Burkholderia.gladioli_11_model (LanCong07/maize), a genome-scale metabolic model of Burkholderia gladioli. It holds 3 reactions.
The model file names no subsystems; reactions are grouped by the subsystem or pathway that their identifiers have in BiGG, VMH, KEGG or MetaCyc, so a group may be only a fragment of its pathway.

1. Glycerophosphodiester phosphodiesterase (Glycerophosphoglycerol)
   Glycerophosphoglycerol [extracellular space] + H2O [cytosol] => Glycerol 3-phosphate [cytosol] + Glycerol [cytosol] + H+ [cytosol]

2. NAD diphosphatase, peroxisomal
   H2O + Nicotinamide adenine dinucleotide <=> AMP + NMN + 2 H+  (cytosol)

Boundary reactions, extracellular space, both ways: D-Glucarate.